One subsystem of Gut microbiome atlas model msp_1325, a genome-scale metabolic model of Megasphaera micronuciformis (metagenomic species pangenome msp_1325): 8 reactions.
The model file names no subsystems; reactions are grouped by the subsystem or pathway that their identifiers have in BiGG, VMH, KEGG or MetaCyc, so a group may be only a fragment of its pathway.

1. ATP:D-glucose 6-phosphotransferase, EC 2.7.1.1, 2.7.1.7
   ATP + D-Mannose => ADP + D-mannose-6-phosphate  (cytosol)

2. D-Mannose 6-phosphate 1,6-phosphomutase, EC 5.4.2.8
   D-mannose-6-phosphate <=> D-Mannose1-phosphate  (cytosol)

3. L-Rhamnulose-1-phosphate lactaldehyde-lyase, EC 4.1.2.19
   L-Rhamnulose 1-phosphate <=> Glycerone-phosphate + L-Lactaldehyde  (cytosol)

4. Protein-N(pai)-phosphohistidine:sugar N(pai)-phosphotransferase, EC 2.7.1.69
   H+ + D-Mannose + Protein N-pros-phosphohistidine => D-mannose-6-phosphate + Protein histidine  (cytosol)

5. Protein-N(pai)-phosphohistidine:sugar N(pai)-phosphotransferase, EC 2.7.1.69
   H+ + D-Fructose + Protein N-pros-phosphohistidine => D-fructose-1-phosphate + Protein histidine  (cytosol)

6. ATP:D-fructose-1-phosphate 6-phosphotransferase, EC 2.7.1.56
   ATP + D-fructose-1-phosphate => ADP + D-fructose-1,6-bisphosphate  (cytosol)

7. D-Fructose 1-phosphate D-glyceraldehyde-3-phosphate-lyase, EC 4.1.2.13
   D-fructose-1-phosphate => Glycerone-phosphate + D-Glyceraldehyde  (cytosol)

8. Protein-N(pai)-phosphohistidine:sugar N(pai)-phosphotransferase, EC 2.7.1.69
   H+ + Sorbitol + Protein N-pros-phosphohistidine => Sorbitol 6-phosphate + Protein histidine  (cytosol)

Subsystem: Fructose and mannose metabolism